Escherichia coli str. K-12 substr. MG1655 merged with RP_model_1_1 (brsynth/rptools): seed:Riboflavin, FMN and FAD metabolism/FMN to FAD
Organism: Escherichia coli K-12
7 reactions and 5 genes.
The model file names no subsystems; reactions are grouped by the subsystem or pathway that their identifiers have in BiGG, VMH, KEGG or MetaCyc, so a group may be only a fragment of its pathway.

1. R86D6FB41, EC 4.1.99.12
   D-ribulose 5-phosphate -> H(+) + 2-hydroxy-3-oxobutyl phosphate + formate  (cytoplasm)
   Genes: RIBB_ECOLI

2. R8AFA63BD, EC 2.5.1.78, 2.5.1.9
   2-hydroxy-3-oxobutyl phosphate + 5-amino-6-(D-ribitylamino)uracil -> H(+) + 6,7-dimethyl-8-(1-D-ribityl)lumazine + 2 H2O + phosphate  (cytoplasm)
   Genes: RISA_ECOLI

3. RAFD42FFA, EC 2.5.1.9
   H(+) + 2 6,7-dimethyl-8-(1-D-ribityl)lumazine -> riboflavin + 5-amino-6-(D-ribitylamino)uracil  (cytoplasm)
   Genes: RISB_ECOLI

4. R6828AD40, EC 2.7.1.26
   riboflavin + ATP -> H(+) + FMN + ADP  (cytoplasm)
   Genes: RIBF_ECOLI

5. RBB942DF5, EC 2.7.7.2
   H(+) + FMN + ATP -> diphosphate + FAD  (cytoplasm)
   Genes: RIBF_ECOLI

6. RA50435, EC 1.1.1.193
   H(+) + 5-amino-6-(5-phospho-D-ribosylamino)uracil + NADPH -> 5-amino-6-(5-phospho-D-ribitylamino)uracil + NADP(+)  (cytoplasm)
   Genes: RIBD_ECOLI

7. R304892D8, EC 3.1.3.-, 3.1.3.104
   5-amino-6-(5-phospho-D-ribitylamino)uracil + H2O -> 5-amino-6-(D-ribitylamino)uracil + phosphate  (cytoplasm)

Genes: RIBF_ECOLI, RIBB_ECOLI, RISA_ECOLI, RIBD_ECOLI, RISB_ECOLI